Pathway: Glyoxylate and dicarboxylate metabolism - Aeromonas hydrophila pc104A
KEGG pathway ahp00630
Organism: Aeromonas hydrophila pc104A (Prokaryotes > Bacteria > other Gammaproteobacteria > Aeromonas)
Genes are placed on KEGG's reference pathway by orthology. The organism may not use every step.
Class: Metabolism > Carbohydrate metabolism

[Glyoxylate cycle (module M00012, complete in this genome)]
(1) Acetyl-CoA + Oxaloacetate <=> Citrate. Citrate + CoA <=> Acetyl-CoA + H2O + Oxaloacetate (R00351, EC 2.3.3.1, 2.3.3.5). Catalysed by citrate synthase: gltA (V429_10690); 2-methylcitrate synthase: V429_11970.
(2) Citrate <=> cis-Aconitate. Citrate <=> cis-Aconitate + H2O (R01325, EC 4.2.1.3). Catalysed by aconitate hydratase 2 / 2-methylisocitrate dehydratase: V429_21335.
(3) cis-Aconitate <=> Isocitrate. Isocitrate <=> cis-Aconitate + H2O (R01900, EC 4.2.1.3). Catalysed by aconitate hydratase 2 / 2-methylisocitrate dehydratase: V429_21335.
(4) Isocitrate => Glyoxylate. Isocitrate <=> Succinate + Glyoxylate (R00479, EC 4.1.3.1). Catalysed by isocitrate/methylisocitrate lyase: V429_15740.
(5) Acetyl-CoA + Glyoxylate <=> (S)-Malate. (S)-Malate + CoA <=> Acetyl-CoA + H2O + Glyoxylate (R00472, EC 2.3.3.9). Catalysed by malate synthase: V429_15735.
(6) (S)-Malate <=> Oxaloacetate. (S)-Malate + NAD+ <=> Oxaloacetate + NADH + H+ (R00342, EC 1.1.1.37). Catalysed by malate dehydrogenase: V429_03535.

[Further reactions]
  Acetyl-CoA => Acetoacetyl-CoA. 2 Acetyl-CoA <=> CoA + Acetoacetyl-CoA (R00238, EC 2.3.1.9). Catalysed by acetyl-CoA C-acetyltransferase: V429_12735.
  Acetoacetyl-CoA => (R)-3-Hydroxybutanoyl-CoA. (R)-3-Hydroxybutanoyl-CoA + NADP+ <=> Acetoacetyl-CoA + NADPH + H+ (R01977, EC 1.1.1.36). Catalysed by acetoacetyl-CoA reductase: V429_10835.
  2-Phosphoglycolate => Glycolate. 2-Phosphoglycolate + H2O <=> Glycolate + Orthophosphate (R01334, EC 3.1.3.18). Catalysed by phosphoglycolate phosphatase: V429_17760.
  Hydrogen peroxide => Oxygen. 2 Hydrogen peroxide <=> Oxygen + 2 H2O (R00009, EC 1.11.1.6). Catalysed by catalase: V429_22045.
  Glyoxylate + L-Glutamate => 2-Oxoglutarate + Glycine. Glycine + 2-Oxoglutarate <=> Glyoxylate + L-Glutamate (R00372, EC 2.6.1.-). Catalysed by 2-aminoadipate transaminase: V429_19230.
  Glyoxylate => Glycine. L-Alanine + Glyoxylate <=> Pyruvate + Glycine (R00369, EC 2.6.1.-). Catalysed by 2-aminoadipate transaminase: V429_19230.
  Glycine => L-Serine. 5,10-Methylenetetrahydrofolate + Glycine + H2O <=> Tetrahydrofolate + L-Serine (R00945, EC 2.1.2.1). Catalysed by glycine hydroxymethyltransferase: glyA (V429_18520).
  Hydroxypyruvate => D-Glycerate. D-Glycerate + NAD+ <=> Hydroxypyruvate + NADH + H+ (R01388, EC 1.1.1.29). Catalysed by glycerate dehydrogenase: V429_17990.
  Glycine => Ammonia. Glycine + Tetrahydrofolate + NAD+ <=> 5,10-Methylenetetrahydrofolate + Ammonia + CO2 + NADH + H+ (R01221, EC 1.4.1.27). Catalysed by glycine cleavage system P protein (glycine dehydrogenase): V429_09790; dihydrolipoyl dehydrogenase: V429_21365; glycine cleavage system T protein (aminomethyltransferase): gcvT (V429_09780); glycine cleavage system H protein: V429_09785.
  Formate <=> CO2. Formate + NAD+ <=> H+ + CO2 + NADH (R00519, EC 1.17.1.9). Catalysed by formate dehydrogenase major subunit: V429_17120; formate dehydrogenase iron-sulfur subunit: V429_17115; formate dehydrogenase subunit gamma: V429_17110.
  Glycolate <=> Glyoxylate. Glycolate + NAD+ <=> Glyoxylate + NADH + H+ (R00717, EC 1.1.1.29). Catalysed by glycerate dehydrogenase: V429_17990.
  L-Glutamate => L-Glutamine. ATP + L-Glutamate + Ammonia <=> ADP + Orthophosphate + L-Glutamine (R00253, EC 6.3.1.2). Catalysed by glutamine synthetase: glnA (V429_01475), V429_22800.
  D-Glycerate => 2-Phospho-D-glycerate. D-Glycerate + ATP <=> 2-Phospho-D-glycerate + ADP (R08572, EC 2.7.1.165). Catalysed by glycerate 2-kinase: V429_03450.
  Acetate => Acetyl-CoA. ATP + Acetate + CoA <=> AMP + Diphosphate + Acetyl-CoA (R00235, EC 6.2.1.1). Catalysed by acetyl-CoA synthetase: V429_18565.
  4-Hydroxy-2-oxoglutarate <=> Pyruvate + Glyoxylate (R00470, EC 4.1.3.42). Catalysed by 2-dehydro-3-deoxyphosphogluconate aldolase / (4S)-4-hydroxy-2-oxoglutarate aldolase: V429_01535.
  N-Formylderivatives => Formate. 10-Formyltetrahydrofolate + H2O <=> Formate + Tetrahydrofolate (R00944, EC 3.5.1.10). Catalysed by formyltetrahydrofolate deformylase: V429_07110.

[Compounds on the reference map, across all species]
Oxygen; CO2; Ammonia; Pyruvate; Acetyl-CoA; L-Glutamate; 2-Oxoglutarate; Hydrogen peroxide; Acetate; Oxaloacetate; Glycine; Succinate; Glyoxylate; Formate; L-Glutamine; L-Serine; Succinyl-CoA; Propanoyl-CoA; Glycerone phosphate; Butanoyl-CoA; (S)-Malate; Citrate; Glycolate; Hydroxypyruvate; 3-Phospho-D-glycerate; Oxalate; D-Glycerate; Glycolaldehyde; Isocitrate; Oxalyl-CoA; Acetoacetyl-CoA; cis-Aconitate; meso-Tartaric acid; 2-Phospho-D-glycerate; (S)-Methylmalonyl-CoA; Formyl-CoA; Crotonoyl-CoA; Pentanoyl-CoA; (R,R)-Tartaric acid; Dihydroxyfumarate; 2-Phosphoglycolate; 4-Hydroxy-2-oxoglutarate; 2-Hydroxy-3-oxopropanoate; D-Ribulose 1,5-bisphosphate; (R)-Methylmalonyl-CoA; Ethylene glycol; Mesaconate; 3-Ethylmalate; 3-Oxalomalate; 3-Propylmalate; Formyl phosphate; 2-Hydroxy-3-oxoadipate; 2-Hydroxy-3-oxosuccinate; trans-2,3-Epoxysuccinate; (R)-3-Hydroxybutanoyl-CoA; L-threo-3-Methylaspartate; L-Malyl-CoA; L-erythro-3-Methylmalyl-CoA; 2-Methylfumaryl-CoA; N-Formylderivatives; (2S)-Ethylmalonyl-CoA; (2S)-Methylsuccinyl-CoA; (2R)-Ethylmalonyl-CoA; D-Ribulose 1-phosphate

[Modules complete in this genome]
  Glyoxylate cycle (M00012)
  Glycine cleavage system (M00621)

[Related pathways]
  Glycolysis / Gluconeogenesis; Citrate cycle (TCA cycle); Pentose phosphate pathway; Ascorbate and aldarate metabolism; Fatty acid degradation; Purine metabolism; Alanine, aspartate and glutamate metabolism; Glycine, serine and threonine metabolism; Pyruvate metabolism; Vitamin B6 metabolism; Nitrogen metabolism
